Lipopolysaccharide biosynthesis in Burkholderia rhizoxinica (strain DSM 19002 / CIP 109453 / HKI 454)
Subsystem of Path2Models BMID000000141140, a genome-scale metabolic model of Burkholderia rhizoxinica (strain DSM 19002 / CIP 109453 / HKI 454). It holds 18 reactions and 26 genes.
The model assigns no subsystems; reactions are grouped by the KEGG pathway of their KEGG reaction, so a group may be only a fragment of its pathway. Arrows are two-way because the pipeline did not curate directions.

- sedoheptulose 7-phosphate(2-) <-> D-glycero-beta-D-manno-heptose 7-phosphate in the intracellular. D-glycero-beta-D-manno-heptose-7-phosphate aldose-ketose-isomerase (EC 5.3.1.28), encoded by RBRH_03060. KEGG R05645.
- D-glycero-beta-D-manno-heptose 1,7-bisphosphate + H2O <-> D-glycero-beta-D-manno-heptose 1-phosphate + phosphate in the intracellular. D-glycero-beta-D-manno-heptose 1,7-bisphosphate 7-phosphohydrolase (EC 3.1.3.82), encoded by RBRH_02012 or MetaCyc_GJIB_265_MONOMER. KEGG R05647.
- H(+) + D-glycero-beta-D-manno-heptose 1-phosphate + ATP <-> diphosphate(3-) + ADP-D-glycero-D-manno-heptose(2-) in the intracellular. ATP:D-glycero-beta-D-manno-heptose 1-phosphate adenylyltransferase (EC 2.7.7.70), encoded by MetaCyc_GJIB_726_MONOMER. KEGG R05644.
- ADP-D-glycero-D-manno-heptose(2-) <-> ADP-L-glycero-beta-D-manno-heptose in the intracellular. ADP-D-glycero-D-manno-heptose 6-epimerase (EC 5.1.3.20), encoded by RBRH_01723 or MetaCyc_GJIB_727_MONOMER. KEGG R05176.
- H(+) + diphosphate(3-) + CMP-3-deoxy-D-manno-octulosonate <-> CTP(3-) + 3-deoxy-D-manno-octulosonate in the intracellular. CTP:3-deoxy-D-manno-octulosonate cytidylyltransferase (EC 2.7.7.38), encoded by RBRH_03278 or MetaCyc_GJIB_532_MONOMER. KEGG R03351.
- phosphate + 3-deoxy-D-manno-octulosonate <-> 8-phosphonato-3-deoxy-D-manno-oct-2-ulosonate(3-) + H2O in the intracellular. 3-Deoxy-D-manno-octulosonate-8-phosphate 8-phosphohydrolase (EC 3.1.3.45), encoded by RBRH_02132 or MetaCyc_GJIB_2655_MONOMER. KEGG R03350.
- D-arabinose 5-phosphate + H2O + phosphoenolpyruvate <-> 8-phosphonato-3-deoxy-D-manno-oct-2-ulosonate(3-) + phosphate in the intracellular. phosphoenolpyruvate:D-arabinose-5-phosphate C-(1-carboxyvinyl)transferase (phosphate-hydrolysing, 2-carboxy-2-oxoethyl-forming) (EC 2.5.1.55, 4.1.2.16), encoded by RBRH_03846 or MetaCyc_GJIB_2001_MONOMER. KEGG R03254.
- (KDO)2-(lauroyl)-lipid IVA + holo-[acyl-carrier protein] <-> a dodecanoyl-[acp] + (KDO)2-lipid IVA in the intracellular. R05146 (EC 2.3.1.-), encoded by RBRH_03425 or MetaCyc_GJIB_2867_MONOMER. KEGG R05146.
- H(+) + CMP + (KDO)2-lipid IVA <-> (KDO)-lipid IVA + CMP-3-deoxy-D-manno-octulosonate in the intracellular. CMP-3-deoxy-D-manno-oct-2-ulosonate:(KDO)-lipid IVA 3-deoxy-D-manno-oct-2-ulosonate transferase (EC 2.4.99.13), encoded by RBRH_01441 or MetaCyc_GJIB_2385_MONOMER. KEGG R05074, R06285.
- H(+) + (KDO)-lipid IVA + CMP <-> lipid IVA(4-) + CMP-3-deoxy-D-manno-octulosonate in the intracellular. CMP-3-deoxy-D-manno-oct-2-ulosonate:lipid IVA 3-deoxy-D-manno-oct-2-ulosonate transferase (EC 2.4.99.12), encoded by RBRH_01441 or MetaCyc_GJIB_2385_MONOMER. KEGG R04658.
- H(+) + lipid IVA(4-) + ADP <-> lipid A disaccharide + ATP in the intracellular. ATP:2,3,2',3'-tetrakis(3-hydroxytetradecanoyl)-D-glucosaminyl-beta-D-1,6-glucosaminyl-alpha-phosphate 4-O'-phosphotransferase (EC 2.7.1.130), encoded by RBRH_03276 or MetaCyc_GJIB_534_MONOMER. KEGG R04657.
- H(+) + lipid A disaccharide + UDP <-> UDP-2,3-bis(3-hydroxytetradecanoyl)-D-glucosamine(2-) + lipid X(2-) in the intracellular. UDP-2,3-bis(3-hydroxytetradecanoyl)glucosamine:2,3-bis-(3-hydroxytetradecanoyl)-alpha-D-glucosaminyl-1-phosphate 2,3-bis(3-hydroxytetradecanoyl)-glucosaminyltransferase (EC 2.4.1.182), encoded by RBRH_00047 or MetaCyc_GJIB_1557_MONOMER. KEGG R04606.
- 2 H(+) + lipid X(2-) + UMP(2-) <-> UDP-2,3-bis(3-hydroxytetradecanoyl)-D-glucosamine(2-) + H2O in the intracellular. UDP-2,3-bis[(3R)-3-hydroxymyristoyl]-alpha-D-glucosamine 2,3-bis[(3R)-3-hydroxymyristoyl]-beta-D-glucosaminyl 1-phosphate phosphohydrolase (EC 3.6.1.54), encoded by RBRH_03964 or MetaCyc_GJIB_1960_MONOMER. KEGG R04549.
- UDP-2,3-bis(3-hydroxytetradecanoyl)-D-glucosamine(2-) + holo-[acyl-carrier protein] <-> (3R)-3-Hydroxytetradecanoyl-[acyl-carrier protein] + UDP-3-O-[(3R)-3-hydroxytetradecanoyl]-D-glucosamine(1-) in the intracellular. (3R)-3-hydroxymyristoyl-[acyl-carrier protein]:UDP-3-O-[(3R)-3-hydroxymyristoyl]-alpha-D-glucosamine N-acetyltransferase (EC 2.3.1.191), encoded by RBRH_03565. KEGG R04550.
- UDP-3-O-[(3R)-3-hydroxytetradecanoyl]-N-acetyl-alpha-D-glucosamine + holo-[acyl-carrier protein] <-> (3R)-3-Hydroxytetradecanoyl-[acyl-carrier protein] + UDP-N-acetyl-alpha-D-glucosamine(2-) in the intracellular. (R)-3-Hydroxytetradecanoly-[acyl-carrier-protein]:UDP-N-acetyl-glucosamine 3-O-(3-hydroxytetradecanoyl)transferase (EC 2.3.1.129), encoded by RBRH_00048. KEGG R04567.
- H2O + UDP-3-O-[(3R)-3-hydroxytetradecanoyl]-N-acetyl-alpha-D-glucosamine <-> UDP-3-O-[(3R)-3-hydroxytetradecanoyl]-D-glucosamine(1-) + acetate in the intracellular. UDP-3-O-[(3R)-3-hydroxymyristoyl]-N-acetylglucosamine amidohydrolase (EC 3.5.1.108), encoded by RBRH_03249 or MetaCyc_GJIB_328_MONOMER. KEGG R04587.
- H2O + D-glycero-alpha-D-manno-heptose 1,7-bisphosphate <-> D-glycero-alpha-D-manno-heptose 1-phosphate + phosphate in the intracellular. D-glycero-alpha-D-manno-heptose 1,7-bisphosphate 7-phosphohydrolase (EC 3.1.3.83), encoded by RBRH_02012. KEGG R09771.
- sedoheptulose 7-phosphate(2-) <-> D-glycero-alpha-D-manno-heptose 7-phosphate in the intracellular. D-glycero-alpha-D-manno-heptose 7-phosphate aldose-ketose-isomerase (EC 5.3.1.28), encoded by RBRH_03060. KEGG R09769.

Genes: RBRH_03278, MetaCyc_GJIB_532_MONOMER, RBRH_02132, MetaCyc_GJIB_2655_MONOMER, RBRH_03276, MetaCyc_GJIB_534_MONOMER, RBRH_00047, MetaCyc_GJIB_1557_MONOMER, RBRH_03060, RBRH_02012, MetaCyc_GJIB_265_MONOMER, RBRH_03425, MetaCyc_GJIB_2867_MONOMER, RBRH_01441, MetaCyc_GJIB_2385_MONOMER, RBRH_01723, MetaCyc_GJIB_727_MONOMER, RBRH_03964, MetaCyc_GJIB_1960_MONOMER, RBRH_03846, MetaCyc_GJIB_2001_MONOMER, RBRH_03565, RBRH_03249, MetaCyc_GJIB_328_MONOMER, RBRH_00048, MetaCyc_GJIB_726_MONOMER